Synthesis and degradation of ketone bodies in Legionella lansingensis
Subsystem of 45067.5 (emmamglass/PATHGENN), a genome-scale metabolic model of Legionella lansingensis. It holds 3 reactions and 3 genes.
The model file names no subsystems; reactions are grouped by the subsystem or pathway that their identifiers have in BiGG, VMH, KEGG or MetaCyc, so a group may be only a fragment of its pathway.

1. Hydroxymethylglutaryl Coenzyme A Lyase (rxn27937_c), EC 4.1.3.4
   HMG-CoA => Acetyl-CoA + Acetoacetate  (cytosol)
   Genes: llg:44548918_02058

2. Acetoacetate Carboxy-Lyase (Acetone-Forming) (rxn00995_c), EC 4.1.1.4
   Acetoacetate + H+ => Acetone + CO2  (cytosol)
   Genes: llg:44548918_01965

3. 3-Hydroxybutanoate:Nad+ Oxidoreductase, Glyoxysome (rxn34633_c), EC 1.1.1.30
   (R)-3-Hydroxybutanoate + NAD <=> NADH + H+ + Acetoacetate  (cytosol)
   Genes: llg:44548918_01964